Sulfur cycle - Faecalibacter bovis
KEGG pathway fbo01320
Organism: Faecalibacter bovis (Prokaryotes > Bacteria > Bacteroidota > Faecalibacter)
The steps and any description are KEGG's general ones. This genome's genes are matched to them by orthology.
Class: Pathway map

Reactions
* Sulfite => Hydrogen sulfide. Hydrogen sulfide + 3 NADP+ + 3 H2O <=> Sulfite + 3 NADPH + 3 H+ (R00858, EC 1.8.1.2). Catalysed by sulfite reductase (NADPH) flavoprotein alpha-component: J9309_03640.
* Hydrogen sulfide => L-Cysteine. O-Acetyl-L-serine + Hydrogen sulfide <=> L-Cysteine + Acetate (R00897, EC 2.5.1.47). Catalysed by cysteine synthase: cysK (J9309_05845).

Modules complete in this genome
* Cysteine biosynthesis, serine => cysteine (M00021)
